Fatty acid biosynthesis in Nocardiopsis dassonvillei (strain ATCC 23218 / DSM 43111 / IMRU 509 / JCM 7437 / NCTC 10488)
Subsystem of Path2Models BMID000000141947, a genome-scale metabolic model of Nocardiopsis dassonvillei (strain ATCC 23218 / DSM 43111 / IMRU 509 / JCM 7437 / NCTC 10488). It holds 36 reactions and 20 genes.
The model assigns no subsystems; reactions are grouped by the KEGG pathway of their KEGG reaction, so a group may be only a fragment of its pathway. Arrows are two-way because the pipeline did not curate directions.

- H(+) + NADH(2-) + (2E)-Octadecenoyl-[acp] <-> Octadecanoyl-[acyl-carrier protein] + NAD(+) in the intracellular. R07765 (EC 1.3.1.93), encoded by Ndas_2777. KEGG R07765.
- Oleoyl-[acyl-carrier protein] + 2 H2O + an oxidized electron acceptor <-> Octadecanoyl-[acyl-carrier protein] + AH2 + dioxygen in the intracellular. Acyl-[acyl-carrier-protein],hydrogen-donor:oxygen oxidoreductase (EC 1.14.19.2), encoded by Ndas_3991. KEGG R03370.
- H(+) + NADH(2-) + trans-Hexadec-2-enoyl-[acp] <-> NAD(+) + palmitoyl-[acyl-carrier protein] in the intracellular. Hexadecanoyl-[acyl-carrier protein]:malonyl-CoA C-acyltransferase(decarboxylating, oxoacyl- and enoyl-reducing) (EC 1.3.1.9, 2.3.1.86), encoded by Ndas_2777. KEGG R04969.
- CO(2) + 3-Oxostearoyl-[acp] + holo-[acyl-carrier protein] <-> carboxyacetyl-[acyl-carrier protein] + palmitoyl-[acyl-carrier protein] in the intracellular. R07762 (EC 2.3.1.179, 2.3.1.199, 2.3.1.41), encoded by Ndas_2952. KEGG R07762.
- H(+) + trans-Hexadec-2-enoyl-[acp] + NADPH <-> NADP(+) + palmitoyl-[acyl-carrier protein] in the intracellular. Hexadecanoyl-[acyl-carrier protein:malonyl-CoA C-acyltransferase(decarboxylating, oxoacyl- and enoyl-reducing and thioester-hydrolysing) (EC 1.3.1.10, 2.3.1.85), encoded by Ndas_2777. KEGG R04970.
- H(+) + 3-Oxostearoyl-[acp] + NADPH <-> 3-Hydroxyoctadecanoyl-[acp] + NADP(+) in the intracellular. R07763 (EC 1.1.1.100), encoded by Ndas_0518 or Ndas_0548 or Ndas_1920 or Ndas_1994 or Ndas_2215 or Ndas_2778 or Ndas_4599. KEGG R07763.
- H(+) + 3-oxopalmitoyl-[acyl-carrier protein] + NADPH <-> (3R)-3-Hydroxypalmitoyl-[acyl-carrier protein] + NADP(+) in the intracellular. (3R)-3-Hydroxypalmitoyl-[acyl-carrier-protein]:NADP+ oxidoreductase (EC 1.1.1.100, 2.3.1.85, 2.3.1.86), encoded by Ndas_0518 or Ndas_0548 or Ndas_1920 or Ndas_1994 or Ndas_2215 or Ndas_2778 or Ndas_4599. KEGG R04543.
- H(+) + 3-Oxotetradecanoyl-[acp] + NADPH <-> (3R)-3-Hydroxytetradecanoyl-[acyl-carrier protein] + NADP(+) in the intracellular. (3R)-3-Hydroxytetradecanoyl-[acyl-carrier-protein]:NADP+ oxidoreductase (EC 1.1.1.100, 2.3.1.85, 2.3.1.86), encoded by Ndas_0518 or Ndas_0548 or Ndas_1920 or Ndas_1994 or Ndas_2215 or Ndas_2778 or Ndas_4599. KEGG R04566.
- H(+) + 3-Oxododecanoyl-[acp] + NADPH <-> (R)-3-Hydroxydodecanoyl-[acp] + NADP(+) in the intracellular. (3R)-3-Hydroxydodecanoyl-[acyl-carrier-protein]:NADP+ oxidoreductase (EC 1.1.1.100, 2.3.1.85, 2.3.1.86), encoded by Ndas_0518 or Ndas_0548 or Ndas_1920 or Ndas_1994 or Ndas_2215 or Ndas_2778 or Ndas_4599. KEGG R04964.
- H(+) + 3-Oxodecanoyl-[acp] + NADPH <-> (3R)-3-Hydroxydecanoyl-[acyl-carrier protein] + NADP(+) in the intracellular. (3R)-3-Hydroxydecanoyl-[acyl-carrier-protein]:NADP+ oxidoreductase (EC 1.1.1.100, 2.3.1.85, 2.3.1.86), encoded by Ndas_0518 or Ndas_0548 or Ndas_1920 or Ndas_1994 or Ndas_2215 or Ndas_2778 or Ndas_4599. KEGG R04534.
- H(+) + 3-Oxooctanoyl-[acp] + NADPH <-> (3R)-3-Hydroxyoctanoyl-[acyl-carrier protein] + NADP(+) in the intracellular. (3R)-3-Hydroxyoctanoyl-[acyl-carrier-protein]:NADP+ oxidoreductase (EC 1.1.1.100, 2.3.1.85, 2.3.1.86), encoded by Ndas_0518 or Ndas_0548 or Ndas_1920 or Ndas_1994 or Ndas_2215 or Ndas_2778 or Ndas_4599. KEGG R04536.
- H(+) + 3-Oxohexanoyl-[acp] + NADPH <-> (R)-3-Hydroxyhexanoyl-[acp] + NADP(+) in the intracellular. (3R)-3-Hydroxyhexanoyl-[acyl-carrier-protein]:NADP+ oxidoreductase (EC 1.1.1.100, 2.3.1.85, 2.3.1.86), encoded by Ndas_0518 or Ndas_0548 or Ndas_1920 or Ndas_1994 or Ndas_2215 or Ndas_2778 or Ndas_4599. KEGG R04953.
- H(+) + acetoacetyl-[acyl-carrier protein] + NADPH <-> NADP(+) + (3R)-3-Hydroxybutanoyl-[acyl-carrier protein] in the intracellular. (3R)-3-Hydroxybutanoyl-[acyl-carrier protein]:NADP+ oxidoreductase (EC 1.1.1.100, 2.3.1.85, 2.3.1.86), encoded by Ndas_0518 or Ndas_0548 or Ndas_1920 or Ndas_1994 or Ndas_2215 or Ndas_2778 or Ndas_4599. KEGG R04533.
- H(+) + trans-Tetradec-2-enoyl-[acp] + NADPH <-> NADP(+) + myristoyl-[acyl-carrier protein] in the intracellular. Tetradecanoyl-[acyl-carrier protein]:malonyl-CoA C-acyltransferase(decarboxylating, oxoacyl- and enoyl-reducing and thioester-hydrolysing) (EC 1.3.1.10, 2.3.1.85), encoded by Ndas_2777. KEGG R04967.
- CO(2) + 3-oxopalmitoyl-[acyl-carrier protein] + holo-[acyl-carrier protein] <-> carboxyacetyl-[acyl-carrier protein] + myristoyl-[acyl-carrier protein] in the intracellular. Tetradecanoyl-[acyl-carrier protein]:malonyl-[acyl-carrier-protein] C-acyltransferase (decarboxylating) (EC 2.3.1.179, 2.3.1.180, 2.3.1.41, 2.3.1.85, 2.3.1.86), encoded by Ndas_2952. KEGG R04968.
- acetyl-[acyl-carrier protein] + carboxyacetyl-[acyl-carrier protein] <-> acetoacetyl-[acyl-carrier protein] + CO(2) + holo-[acyl-carrier protein] in the intracellular. Acyl-[acyl-carrier-protein]:malonyl-[acyl-carrier-protein] C-acyltransferase (decarboxylating) (EC 2.3.1.179, 2.3.1.180, 2.3.1.41, 2.3.1.85, 2.3.1.86), encoded by Ndas_2950 or Ndas_3368 or Ndas_4721 or Ndas_2952. KEGG R04355.
- CoA + acetyl-[acyl-carrier protein] <-> acetyl-CoA(4-) + holo-[acyl-carrier protein] in the intracellular. acetyl-CoA:[acyl-carrier-protein] S-acetyltransferase (EC 2.3.1.179, 2.3.1.180, 2.3.1.38, 2.3.1.41, 2.3.1.85, 2.3.1.86), encoded by Ndas_2950 or Ndas_3368 or Ndas_4721. KEGG R01624.
- CO(2) + 3-Oxotetradecanoyl-[acp] + holo-[acyl-carrier protein] <-> carboxyacetyl-[acyl-carrier protein] + a dodecanoyl-[acp] in the intracellular. dodecanoyl-[acyl-carrier-protein]:malonyl-[acyl-carrier-protein] C-acyltransferase (decarboxylating) (EC 2.3.1.179, 2.3.1.180, 2.3.1.41, 2.3.1.85, 2.3.1.86), encoded by Ndas_2952. KEGG R04726.
- H(+) + NADH(2-) + trans-Dodec-2-enoyl-[acp] <-> a dodecanoyl-[acp] + NAD(+) in the intracellular. Dodecanoyl-[acyl-carrier protein]:malonyl-CoA C-acyltransferase(decarboxylating, oxoacyl- and enoyl-reducing) (EC 1.3.1.9, 2.3.1.86), encoded by Ndas_2777. KEGG R04724.
- H(+) + trans-Dodec-2-enoyl-[acp] + NADPH <-> NADP(+) + a dodecanoyl-[acp] in the intracellular. Dodecanoyl-[acyl-carrier protein]: malonyl-CoA C-acyltransferase(decarboxylating, oxoacyl- and enoyl-reducing and thioester-hydrolysing) (EC 1.3.1.10, 2.3.1.85), encoded by Ndas_2777. KEGG R04725.
- H(+) + trans-Dec-2-enoyl-[acp] + NADPH <-> decanoyl-[acyl-carrier protein] + NADP(+) in the intracellular. Decanoyl-[acyl-carrier protein]:malonyl-CoA C-acyltransferase(decarboxylating, oxoacyl- and enoyl-reducing and thioester-hydrolysing) (EC 1.3.1.10, 2.3.1.85), encoded by Ndas_2777. KEGG R04962.
- CO(2) + 3-Oxododecanoyl-[acp] + holo-[acyl-carrier protein] <-> decanoyl-[acyl-carrier protein] + carboxyacetyl-[acyl-carrier protein] in the intracellular. Decanoyl-[acyl-carrier protein]:malonyl-[acyl-carrier-protein] C-acyltransferase (decarboxylating) (EC 2.3.1.179, 2.3.1.180, 2.3.1.41, 2.3.1.85, 2.3.1.86), encoded by Ndas_2952. KEGG R04963.
- H(+) + NADH(2-) + trans-Dec-2-enoyl-[acp] <-> decanoyl-[acyl-carrier protein] + NAD(+) in the intracellular. Decanoyl-[acyl-carrier protein]:malonyl-CoA C-acyltransferase(decarboxylating, oxoacyl- and enoyl-reducing) (EC 1.3.1.9, 2.3.1.86), encoded by Ndas_2777. KEGG R04961.
- H(+) + NADH(2-) + trans-Tetradec-2-enoyl-[acp] <-> myristoyl-[acyl-carrier protein] + NAD(+) in the intracellular. Tetradecanoyl-[acyl-carrier protein]:malonyl-CoA C-acyltransferase(decarboxylating, oxoacyl- and enoyl-reducing) (EC 1.3.1.9, 2.3.1.86), encoded by Ndas_2777. KEGG R04966.
- H(+) + NADH(2-) + trans-Oct-2-enoyl-[acp] <-> NAD(+) + octanoyl-[acyl-carrier protein] in the intracellular. Octanoyl-[acyl-carrier protein]:malonyl-CoA C-acyltransferase(decarboxylating, oxoacyl- and enoyl-reducing) (EC 1.3.1.9, 2.3.1.86), encoded by Ndas_2777. KEGG R04958.
- H(+) + NADH(2-) + trans-Hex-2-enoyl-[acp] <-> Hexanoyl-[acp] + NAD(+) in the intracellular. Hexanoyl-[acyl-carrier protein]:malonyl-CoA C-acyltransferase(decarboxylating, oxoacyl- and enoyl-reducing) (EC 1.3.1.9, 2.3.1.86), encoded by Ndas_2777. KEGG R04955.
- CO(2) + 3-Oxooctanoyl-[acp] + holo-[acyl-carrier protein] <-> carboxyacetyl-[acyl-carrier protein] + Hexanoyl-[acp] in the intracellular. hexanoyl-[acyl-carrier protein]:malonyl-[acyl-carrier-protein] C-acyltransferase (decarboxylating) (EC 2.3.1.179, 2.3.1.180, 2.3.1.41, 2.3.1.85, 2.3.1.86), encoded by Ndas_2952. KEGG R04957.
- H(+) + trans-Hex-2-enoyl-[acp] + NADPH <-> Hexanoyl-[acp] + NADP(+) in the intracellular. Hexanoyl-[acyl-carrier protein]:oxoacyl- and enoyl-reducing and thioester-hydrolysing) (EC 1.3.1.10, 2.3.1.85), encoded by Ndas_2777. KEGG R04956.
- H(+) + trans-Oct-2-enoyl-[acp] + NADPH <-> NADP(+) + octanoyl-[acyl-carrier protein] in the intracellular. Octanoyl-[acyl-carrier protein]:malonyl-CoA C-acyltransferase(decarboxylating, oxoacyl- and enoyl-reducing and thioester-hydrolysing) (EC 1.3.1.10, 2.3.1.85), encoded by Ndas_2777. KEGG R04959.
- H(+) + But-2-enoyl-[acyl-carrier protein] + NADPH <-> Butyryl-[acp] + NADP(+) in the intracellular. Butyryl-[acyl-carrier protein]:malonyl-CoA C-acyltransferase(decarboxylating, oxoacyl- and enoyl-reducing and thioester-hydrolysing) (EC 1.3.1.10), encoded by Ndas_2777. KEGG R04430.
- CO(2) + 3-Oxohexanoyl-[acp] + holo-[acyl-carrier protein] <-> carboxyacetyl-[acyl-carrier protein] + Butyryl-[acp] in the intracellular. butyryl-[acyl-carrier protein]:malonyl-[acyl-carrier-protein] C-acyltransferase (decarboxylating) (EC 2.3.1.179, 2.3.1.180, 2.3.1.41, 2.3.1.85, 2.3.1.86), encoded by Ndas_2952. KEGG R04952.
- H(+) + NADH(2-) + But-2-enoyl-[acyl-carrier protein] <-> Butyryl-[acp] + NAD(+) in the intracellular. Butyryl-[acyl-carrier protein]:malonyl-CoA C-acyltransferase(decarboxylating, oxoacyl- and enoyl-reducing) (EC 1.3.1.9, 2.3.1.86), encoded by Ndas_2777. KEGG R04429.
- CO(2) + 3-Oxodecanoyl-[acp] + holo-[acyl-carrier protein] <-> carboxyacetyl-[acyl-carrier protein] + octanoyl-[acyl-carrier protein] in the intracellular. Octanoyl-[acyl-carrier protein]:malonyl-[acyl-carrier-protein] C-acyltransferase (decarboxylating) (EC 2.3.1.179, 2.3.1.180, 2.3.1.41, 2.3.1.85, 2.3.1.86), encoded by Ndas_2952. KEGG R04960.
- CoA + carboxyacetyl-[acyl-carrier protein] <-> malonyl-CoA(5-) + holo-[acyl-carrier protein] in the intracellular. Malonyl-CoA:[acyl-carrier-protein] S-malonyltransferase (EC 2.3.1.0, 2.3.1.39, 2.3.1.85, 2.3.1.86), encoded by Ndas_2949. KEGG R01626.
- H(+) + malonyl-CoA(5-) + ADP + phosphate <-> acetyl-CoA(4-) + ATP + bicarbonate in the intracellular. Acetyl-CoA:carbon-dioxide ligase (ADP-forming) (EC 6.4.1.2), encoded by Ndas_2606 or Ndas_3265 or Ndas_3943. KEGG R00742.
- diphosphate(3-) + AMP + palmitoyl-CoA <-> palmitate + CoA + ATP in the intracellular. Palmitate:CoA ligase (AMP-forming) (EC 6.2.1.12, 6.2.1.3), encoded by Ndas_3131 or Ndas_3196 or Ndas_3333. KEGG R01280.

Genes: Ndas_2777, Ndas_2952, Ndas_0518, Ndas_0548, Ndas_1920, Ndas_1994, Ndas_2215, Ndas_2778, Ndas_4599, Ndas_2950, Ndas_3368, Ndas_4721, Ndas_2949, Ndas_3131, Ndas_3196, Ndas_3333, Ndas_2606, Ndas_3265, Ndas_3943, Ndas_3991